One subsystem of KBase model GCF_000827005.1, a genome-scale metabolic model of Streptomyces albus: 13 reactions and 13 genes.
The model file names no subsystems; reactions are grouped by the subsystem or pathway that their identifiers have in BiGG, VMH, KEGG or MetaCyc, so a group may be only a fragment of its pathway.

1. dimethyallyl diphosphate:NADP+ oxidoreductase, EC 1.17.1.2
   NADPH + H+ + 1-Hydroxy-2-methyl-2-butenyl 4-diphosphate → H2O + NADP + DMAPP  (cytosol)
   Genes: SLNWT_RS04985 and SLNWT_RS10665
   KEGG R07219

2. Isopentenyl-diphosphate delta3-delta2-isomerase, EC 5.3.3.2
   Isopentenyldiphosphate ⇌ DMAPP  (cytosol)
   Genes: SLNWT_RS31425
   KEGG R01123

3. Dimethylallyl-diphosphate:isopentenyl-diphosphate, EC 2.5.1.1
   Isopentenyldiphosphate + DMAPP → PPi + H+ + Geranyldiphosphate  (cytosol)
   Genes: SLNWT_RS09530 and SLNWT_RS04990 and SLNWT_RS31485 and SLNWT_RS05090
   KEGG R01658

4. Geranyl-diphosphate:isopentenyl-diphosphate geranyltrans-transferase, EC 2.5.1.10
   Isopentenyldiphosphate + Geranyldiphosphate → PPi + H+ + Farnesyldiphosphate  (cytosol)
   Genes: SLNWT_RS20660 or (SLNWT_RS09530 and SLNWT_RS31485 and SLNWT_RS04990 and SLNWT_RS05090)
   KEGG R02003

5. trans,trans-Farnesyl-diphosphate:isopentenyl-diphosphate farnesyltranstransferase, EC 2.5.1.29
   Isopentenyldiphosphate + Farnesyldiphosphate → PPi + H+ + Geranylgeranyl diphosphate  (cytosol)
   Genes: SLNWT_RS20660 or (SLNWT_RS04990 and SLNWT_RS05090) or SLNWT_RS01620
   KEGG R02061

6. Undecaprenyl diphosphate synthase, EC 2.5.1.31
   8 Isopentenyldiphosphate + Farnesyldiphosphate → 8 PPi + 8 H+ + Bactoprenyl diphosphate  (cytosol)

7. 1-Deoxy-D-xylulose-5-phosphate isomeroreductase, EC 1.1.1.267
   NADP + 2-C-methyl-D-erythritol4-phosphate ⇌ NADPH + H+ + 1-deoxy-D-xylulose5-phosphate  (cytosol)
   Genes: SLNWT_RS07320
   KEGG R05688

8. 1-hydroxy-2-methyl-2-(E)-butenyl 4-diphosphate reductase (dmpp), EC 1.17.1.2
   NADH + H+ + 1-Hydroxy-2-methyl-2-butenyl 4-diphosphate → H2O + NAD + DMAPP  (cytosol)
   Genes: SLNWT_RS04985 and SLNWT_RS10665
   KEGG R08210

9. isopentenyl-diphosphate:NAD+ oxidoreductase, EC 1.17.1.2
   NADH + H+ + 1-Hydroxy-2-methyl-2-butenyl 4-diphosphate → H2O + NAD + Isopentenyldiphosphate  (cytosol)
   Genes: SLNWT_RS04985 and SLNWT_RS10665
   KEGG R08209

10. CTP: 2-C-Methyl-D-erythritol 4-phosphate cytidylyltransferase, EC 2.7.7.60
   CTP + 2-C-methyl-D-erythritol4-phosphate ⇌ PPi + 4--cytidine5-diphospho-2-C-methyl-D-erythritol  (cytosol)
   Genes: SLNWT_RS19100
   KEGG R05633

11. ATP:4-(Cytidine 5'-diphospho)-2-C-methyl-D-erythritol 2-phosphotransferase, EC 2.7.1.148
   ATP + 4--cytidine5-diphospho-2-C-methyl-D-erythritol ⇌ ADP + H+ + 2-phospho-4--cytidine5-diphospho-2-C-methyl-D-erythritol  (cytosol)
   Genes: SLNWT_RS20460
   KEGG R05634

12. 2-Phospho-4-(cytidine 5'-diphospho)-2-C-methyl-D-erythritol CMP-lyase (cyclizing), EC 4.6.1.12
   2-phospho-4--cytidine5-diphospho-2-C-methyl-D-erythritol ⇌ CMP + 2-C-methyl-D-erythritol2-4-cyclodiphosphate  (cytosol)
   Genes: SLNWT_RS19105
   KEGG R05637

13. isopentenyl-diphosphate:NAD(P)+ oxidoreductase, EC 1.17.1.2
   NADPH + H+ + 1-Hydroxy-2-methyl-2-butenyl 4-diphosphate → H2O + NADP + Isopentenyldiphosphate  (cytosol)
   Genes: SLNWT_RS04985 and SLNWT_RS10665
   KEGG R05884

Genes: SLNWT_RS04985, SLNWT_RS10665, SLNWT_RS20660, SLNWT_RS04990, SLNWT_RS05090, SLNWT_RS01620, SLNWT_RS07320, SLNWT_RS31425, SLNWT_RS19105, SLNWT_RS20460, SLNWT_RS19100, SLNWT_RS09530, SLNWT_RS31485

Subsystem: Terpenoid backbone biosynthesis